53345.74 (emmamglass/PATHGENN): Tyrosine metabolism
Organism: Enterococcus durans
3 reactions and 7 genes.
The model file names no subsystems; reactions are grouped by the subsystem or pathway that their identifiers have in BiGG, VMH, KEGG or MetaCyc, so a group may be only a fragment of its pathway.
The model names genes by KEGG entries, such as reh:H16_B1699. These are probably homologs, not this organism's own genes.

1. 3,4-Dihydroxyphenylglycolaldehyde Reductase (rxn38318_c), EC 1.1.1.1
   3,4-Dihydroxymandelaldehyde + NADH + H+ <-> 3,4-Dihydroxyphenylethyleneglycol + NAD  (cytosol)
   Genes: reh:H16_B1699 or edu:LIU_00250 or esi:Exig_1536 or lros:LROSL1_0248 or npu:Npun_F2137 or efc:EFAU004_00331

2. L Tyrosine Carboxy Lyase Tyramine Forming (rxn31401_c), EC 4.1.1.25, 4.1.1.28
   H+ + L-Tyrosine -> Tyramine + CO2  (cytosol)
   Genes: dto:TOL2_C15120

3. L-Tyrosine Ammonia-Lyase (Trans-P-Hydroxycinnamate-Forming) (rxn00530_c), EC 4.3.1.23, 4.3.1.25
   L-Tyrosine -> 4-Coumarate + NH3  (cytosol)

Genes: reh:H16_B1699, edu:LIU_00250, esi:Exig_1536, lros:LROSL1_0248, npu:Npun_F2137, efc:EFAU004_00331, dto:TOL2_C15120